De Novo Triacylglycerol Biosynthesis TG(18:0/18:3(6Z,9Z,12Z)/22:5(4Z,7Z,10Z,13Z,16Z)) (SMP0065902, PW066912)

Organism: Mus musculus
Category: Metabolite Pathway / Metabolic
Propagated by homology from SMP0018617

Description
A triglyceride (TG, triacylglycerol, TAG, or triacylglyceride) is an ester derived from glycerol and three fatty acids. Triglycerides are the main constituents of body fat in humans and other animals, as well as vegetable fat. They are also present in the blood to enable the bidirectional transference of adipose fat and blood glucose from the liver, and are a major component of human skin oils (Wikipedia). De novo biosynthesis of triglycerides is also known as the phosphatidic acid pathway, and it is mainly associated with the liver and adipose tissue. All membrane-localized enzymes are coloured dark green in the image. First, dihydroxyacetone phosphate (or glycerone phosphate) from glycolysis is used by the cytosolic enzyme glycerol-3-phosphate dehydrogenase [NAD(+)] to synthesize sn-glycerol 3-phosphate. Second, the mitochondrial outer membrane enzyme glycerol-3-phosphate acyltransferase esterifies an acyl-group to the sn-1 position of sn-glycerol 3-phosphate to form 1-acyl-sn-glycerol 3-phosphate (lysophosphatidic acid or LPA). The next three steps are localized to the endoplasmic reticulum membrane. The enzyme 1-acyl-sn-glycerol-3-phosphate acyltransferase converts LPA into phosphatidic acid (1,2-diacyl-sn-glycerol 3-phosphate) by esterifying an acyl-group to the sn-2 position of the glycerol backbone. Next, magnesium-dependent phosphatidate phosphatase catalyzes the conversion of phosphatidic acid into diacylglycerol. Last, the enzyme diacylglycerol O-acyltransferase synthesizes triacylglycerol from diacylglycerol and a fatty acyl-CoA.

Reactions
1. NADH + Dihydroxyacetone phosphate + Hydrogen Ion => NAD + Glycerol 3-phosphate; catalysed by Glycerol-3-phosphate dehydrogenase [NAD(+)], cytoplasmic (Gpd1)
2. Stearoyl-CoA + Glycerol 3-phosphate => Coenzyme A + LPA(18:0/0:0); catalysed by Glycerol-3-phosphate acyltransferase 1, mitochondrial (Gpam)
3. Transport: LPA(18:0/0:0) [Mitochondrial Outer Membrane] => LPA(18:0/0:0) [Endoplasmic Reticulum Membrane]
4. LPA(18:0/0:0) + gamma-Linolenoyl-CoA => Coenzyme A + PA(18:0/18:3(6Z,9Z,12Z)); catalysed by 1-acyl-sn-glycerol-3-phosphate acyltransferase beta (Agpat2)
5. PA(18:0/18:3(6Z,9Z,12Z)) + Water => DG(18:0/18:3(6Z,9Z,12Z)/0:0) + Phosphate; catalysed by Phosphatidate phosphatase LPIN1 (Lpin1)
6. DG(18:0/18:3(6Z,9Z,12Z)/0:0) + Osbondoyl-CoA => Coenzyme A + TG(18:0/18:3(6Z,9Z,12Z)/22:5(4Z,7Z,10Z,13Z,16Z)); catalysed by Diacylglycerol O-acyltransferase 1 (Dgat1)

Linked pathways
Glycolysis via Dihydroxyacetone phosphate

Proteins
Diacylglycerol O-acyltransferase 1 (Dgat1, Q9Z2A7); Glycerol-3-phosphate acyltransferase 1, mitochondrial (Gpam, Q61586); Phosphatidate phosphatase LPIN1 (Lpin1, Q91ZP3); 1-acyl-sn-glycerol-3-phosphate acyltransferase beta (Agpat2, Q8K3K7); Glycerol-3-phosphate dehydrogenase [NAD(+)], cytoplasmic (Gpd1, P13707)

Metabolites
Coenzyme A; DG(18:0/18:3(6Z,9Z,12Z)/0:0); Dihydroxyacetone phosphate; Glycerol 3-phosphate; Hydrogen Ion; LPA(18:0/0:0); NAD; NADH; Osbondoyl-CoA; PA(18:0/18:3(6Z,9Z,12Z)); Phosphate; Stearoyl-CoA; TG(18:0/18:3(6Z,9Z,12Z)/22:5(4Z,7Z,10Z,13Z,16Z)); Water; gamma-Linolenoyl-CoA

References
PMID 8944226, PMID 3027100, PMID 3755721, PMID 3015943, PMID 11792863, PMID 11138012, PMID 16141072